AGORA2 Erysipelotrichaceae nov ERR2230080: CoA synthesis
Organism: Erysipelotrichaceae nov ERR2230080
8 reactions and 6 genes.

1. acyl-carrier protein synthase, EC 2.7.8.7
   apoprotein + Coenzyme A → acyl carrier protein + proton + adenosine 3,5-bismonophosphate(4-)  (cytosol)
   Genes: ERR2230080.contigs.RAST.CDS.2492

2. 2 dehydropantoate 2 reductase, EC 1.1.1.169
   2-Dehydropantoate + proton + Nicotinamide adenine dinucleotide phosphate - reduced ⇌ Nicotinamide adenine dinucleotide phosphate + (R)-Pantoate  (cytosol)
   Genes: ERR2230080.contigs.RAST.CDS.628

3. Pantothenate Kinase, EC 2.7.1.33
   ATP + (R)-Pantothenate → D-4-Phosphopantothenate + ADP + proton  (cytosol)
   Genes: ERR2230080.contigs.RAST.CDS.1218

4. Phosphopantothenate-Cysteine Ligase, EC 6.3.2.-, 6.3.2.5
   D-4-Phosphopantothenate + ATP + L-cysteine → N-((R)-4-Phosphopantothenoyl)-L-cysteine + AMP + proton + Diphosphate  (cytosol)
   Genes: ERR2230080.contigs.RAST.CDS.1217

5. Phosphopantothenoylcysteine Decarboxylase, EC 4.1.1.36
   N-((R)-4-Phosphopantothenoyl)-L-cysteine + proton → Carbon dioxide + Pantetheine 4-phosphate  (cytosol)
   Genes: ERR2230080.contigs.RAST.CDS.1217 and ERR2230080.contigs.RAST.CDS.1217

6. Phosphopantetheine Adenylyltransferase (Ec 2.7.7.3)
   ATP + proton + Pantetheine 4-phosphate → Dephospho-CoA + Diphosphate  (cytosol)
   Genes: ERR2230080.contigs.RAST.CDS.1361

7. Dephospho Coenzyme A Kinase, EC 2.7.1.24
   ATP + Dephospho-CoA → ADP + Coenzyme A + proton  (cytosol)
   Genes: ERR2230080.contigs.RAST.CDS.323

8. (R)-4-Phosphopantothenate:L-Cysteine Ligase Ec:6.3.2.5
   D-4-Phosphopantothenate + CTP + L-cysteine → N-((R)-4-Phosphopantothenoyl)-L-cysteine + CMP + proton + Diphosphate  (cytosol)
   Genes: ERR2230080.contigs.RAST.CDS.1217